Nucleotide interconversion in Enterococcus faecalis DAPTO 512
Subsystem of AGORA2 Enterococcus faecalis DAPTO 512, a genome-scale metabolic model of Enterococcus faecalis DAPTO 512, version 2.01. It holds 75 reactions and 55 genes.

- 2,3-cyclic UMP(1-) + H2O -> 3-UMP(2-) + H+ in the cytosol. 2,3-Cyclic UMP 3-nucleotidohydrolase (EC 3.1.4.16), encoded by WP_002368302.1 or HMPREF9492_RS04155. MetaNetX MNXR34.
- 2,3-Cyclic CMP + H2O -> 3-cmp + H+ in the cytosol. 2,3-Cyclic CMP 3-nucleotidohydrolase (EC 3.1.4.16), encoded by WP_002368302.1 or HMPREF9492_RS04155. MetaNetX MNXR35.
- 2,3-Cyclic AMP + H2O -> 3-AMP(2-) + H+ in the cytosol. 2,3-Cyclic AMP 3-nucleotidohydrolase (EC 3.1.4.16), encoded by HMPREF9492_RS04155 or WP_002368302.1. MetaNetX MNXR36.
- 2,3-Cyclic GMP + H2O -> 3-GMP + H+ in the cytosol. 2,3-Cyclic GMP 3-nucleotidohydrolase (EC 3.1.4.16), encoded by WP_002368302.1 or HMPREF9492_RS04155. MetaNetX MNXR37.
- AMP + ATP <-> 2 ADP in the cytosol. Adenylate Kinase (EC 2.7.4.3), encoded by 749489.3.2759_17.peg. Rhea 12976; KEGG R00127; MetaNetX MNXR95450.
- AMP + GTP <-> ADP + GDP in the cytosol. Adentylate Kinase (GTP) (EC 2.7.4.10, 2.7.4.4), encoded by 749489.3.2759_17.peg. MetaNetX MNXR95452.
- ATP -> 3,5-cyclic AMP(1-) + Diphosphate in the cytosol. Adenylate Cyclase (EC 4.6.1.1), encoded by (HMPREF9492_RS15040 or WP_002368841.1) or (WP_002368841.1 or HMPREF9492_RS15040). Rhea 15392; KEGG R00089; MetaNetX MNXR95444.
- ADPribose + H2O -> AMP + 2 H+ + alpha-D-Ribose 5-phosphate in the cytosol. ADPribose Diphosphatase (EC 3.6.1.13), encoded by HMPREF9492_RS07125 or WP_002368827.1. MetaNetX MNXR95480.
- H2O + adenosine 3,5-bismonophosphate(4-) -> AMP + phosphate in the cytosol. 3, 5-Bisphosphate Nucleotidase (EC 3.1.3.7, 3.1.3.97), no gene assigned. Rhea 10043; KEGG R00188; MetaNetX MNXR96321.
- ATP + Cytidine -> ADP + CMP + H+ in the cytosol. ATPcytidine 5-Phosphotransferase (EC 2.7.1.213, 2.7.1.48), encoded by HMPREF9492_RS10510 or WP_002355702.1. Rhea 24677; KEGG R00513; MetaNetX MNXR97041.
- Cytidine + GTP -> CMP + GDP + H+ in the cytosol. cytidine kinase (GTP) (EC 2.7.1.213, 2.7.1.48), encoded by HMPREF9492_RS10510 or WP_002355702.1. Rhea 28165; KEGG R00517; MetaNetX MNXR97042.
- ATP + CMP <-> ADP + CDP in the cytosol. Cytidylate Kinase (CMP) (EC 2.7.4.14, 2.7.4.25), encoded by HMPREF9492_RS12595 or WP_002357612.1. Rhea 11603; KEGG R00512; MetaNetX MNXR97047.
- AMP + CTP <-> ADP + CDP in the cytosol. adenylate kinase (CTP), encoded by 749489.3.2759_17.peg.
- ATP + CDP <-> ADP + CTP in the cytosol. Nucleoside-Diphosphate Kinase (ATP:CDP) (EC 2.7.4.6), encoded by HMPREF9492_RS09140 or WP_002381321.1. Rhea 25240; KEGG R00570; MetaNetX MNXR101936.
- CTP + Reduced thioredoxin -> dCTP + H2O + Oxidized thioredoxin in the cytosol. ribonucleoside-triphosphate reductase (CTP) (EC 1.17.4.2), encoded by HMPREF9492_RS07380. KEGG R02022; MetaNetX MNXR104076.
- AMP + dCTP <-> ADP + dCDP in the cytosol. adenylate kinase (dCTP), encoded by 749489.3.2759_17.peg.
- ATP + dCMP <-> ADP + dCDP in the cytosol. Cytidylate Kinase (dCMP) (EC 2.7.4.13, 2.7.4.14, 2.7.4.25), encoded by WP_002357612.1 or HMPREF9492_RS12595. Rhea 25097; KEGG R01665; MetaNetX MNXR97053.
- ATP + dCDP <-> ADP + dCTP in the cytosol. Nucleoside-Diphosphate Kinase (ATP:dCDP) (EC 2.7.4.6), encoded by HMPREF9492_RS09140 or WP_002381321.1. Rhea 27681; KEGG R02326; MetaNetX MNXR101939.
- CDP + Reduced thioredoxin -> dCDP + H2O + Oxidized thioredoxin in the cytosol. Ribonucleoside-Diphosphate Reductase (CDP) (EC 1.17.4.1), encoded by HMPREF9492_RS15670 and HMPREF9492_RS15665 and (HMPREF9492_RS15675 or HMPREF9492_RS12300). KEGG R02024; MetaNetX MNXR104064.
- ATP + Deoxyuridine -> ADP + dUMP + H+ in the cytosol. Deoxyuridine Kinase (ATP:Deoxyuridine) (EC 2.7.1.145, 2.7.1.21), encoded by HMPREF9492_RS14390 or WP_002356618.1. Rhea 28209; KEGG R02099; MetaNetX MNXR97817.
- dUMP + 5,10-Methylenetetrahydrofolate -> 7,8-Dihydrofolate + dTMP in the cytosol. Thymidylate Synthase (EC 2.1.1.45), encoded by 749489.3.1797_20.peg. KEGG R02101; MetaNetX MNXR104889.
- ATP + dTMP -> ADP + dTDP in the cytosol. DTMP Kinase (EC 2.7.4.12, 2.7.4.13, 2.7.4.9), encoded by HMPREF9492_RS07430 or WP_002356366.1. Rhea 13520; KEGG R02094; MetaNetX MNXR97804.
- AMP + dTTP <-> ADP + dTDP in the cytosol. adenylate kinase (dTTP), encoded by 749489.3.2759_17.peg.
- ATP + dTDP <-> ADP + dTTP in the cytosol. Nucleoside-Diphosphate Kinase (ATP:dTDP) (EC 2.7.4.6), encoded by HMPREF9492_RS09140 or WP_002381321.1. Rhea 27685; KEGG R02093; MetaNetX MNXR101937.
- ATP + dUMP <-> ADP + dUDP in the cytosol. ATP:dUMP Phosphotransferase (EC 3.2.1.18), encoded by HMPREF9492_RS08510 or HMPREF9492_RS14580 or WP_002354915.1 or WP_002389817.1. MetaNetX MNXR70065.
- AMP + dUTP <-> ADP + dUDP in the cytosol. adenylate kinase (dUTP), encoded by 749489.3.2759_17.peg.
- ATP + dUDP <-> ADP + dUTP in the cytosol. Nucleoside-Diphosphate Kinase (ATP:dUDP) (EC 2.7.4.6), encoded by HMPREF9492_RS09140 or WP_002381321.1. Rhea 28585; KEGG R02331; MetaNetX MNXR101938.
- Deoxyuridine + phosphate <-> 2-Deoxy-D-ribose 1-phosphate + uracil in the cytosol. Deoxyuridine Phosphorylase (EC 2.4.2.1, 2.4.2.2, 2.4.2.3, 2.4.2.4), encoded by (HMPREF9492_RS18015 or HMPREF9492_RS18020) or (HMPREF9492_RS18070 or WP_002368572.1) or (WP_002359338.1 or WP_002356180.1). Rhea 22827; KEGG R02484; MetaNetX MNXR97818.
- H2O + Inosine -> Hypoxanthine + D-ribose in the cytosol. Inosine hydrolase (EC 3.2.2.8), encoded by WP_002368899.1 or HMPREF9492_RS16670. MetaNetX MNXR69281.
- H2O + Hypoxanthine + NAD+ -> H+ + NADH + Xanthine in the cytosol. hypoxanthine dehydrogenase (EC 1.17.1.4), encoded by HMPREF9492_RS14460 or HMPREF9492_RS14460. Rhea 24673; KEGG R01768; MetaNetX MNXR100747.
- phosphate + xanthosine <-> alpha-D-Ribose 1-phosphate + Xanthine in the cytosol. Purine-Nucleoside Phosphorylase (Xanthosine) (EC 2.4.2.-, 2.4.2.1), encoded by (HMPREF9492_RS18015 or HMPREF9492_RS18020) or (WP_002359338.1 or WP_002356180.1). Rhea 27641; KEGG R02297; MetaNetX MNXR103349.
- Adenosine + phosphate <-> Adenine + alpha-D-Ribose 1-phosphate in the cytosol. Purine-Nucleoside Phosphorylase (Adenosine) (EC 2.4.2.1), encoded by (HMPREF9492_RS18020 or HMPREF9492_RS18015) or (WP_002359338.1 or WP_002356180.1). Rhea 27645; KEGG R01561; MetaNetX MNXR103343.
- Adenine + H2O + H+ -> Hypoxanthine + Ammonium in the cytosol. adenine deaminase (EC 3.5.4.2), encoded by WP_002390123.1 or HMPREF9492_RS10990. Rhea 23691; KEGG R01244; MetaNetX MNXR95443.
- ATP + GDP <-> ADP + GTP in the cytosol. Nucleoside-Diphosphate Kinase (ATP:GDP) (EC 2.7.4.6), encoded by HMPREF9492_RS09140 or WP_002381321.1. Rhea 27689; KEGG R00330; MetaNetX MNXR96119.
- ATP + dIDP <-> ADP + dITP(4-) in the cytosol. Nucleoside-Diphosphate Kinase (ATP:DIDP) (EC 2.7.4.6), encoded by WP_002381321.1. Rhea 30942; KEGG R03530; MetaNetX MNXR101934.
- ATP + UDP <-> ADP + UTP in the cytosol. Nucleoside-Diphosphate Kinase (ATP:UDP) (EC 2.7.4.6), encoded by 749489.3.1088_16.peg. Rhea 25101; KEGG R00156; MetaNetX MNXR101935.
- ATP + Ammonium + UTP -> ADP + CTP + 2 H+ + phosphate in the cytosol. CTP Synthase (NH3) (EC 6.3.4.2), encoded by HMPREF9492_RS04250. Rhea 16600; KEGG R00571; MetaNetX MNXR96944.
- Cytidine + UTP -> CMP + H+ + UDP in the cytosol. UTPcytidine 5-phosphotransferase (EC 2.7.1.48), encoded by HMPREF9492_RS10510 or WP_002355702.1. MetaNetX MNXR73672.
- Reduced thioredoxin + UTP -> dUTP + H2O + Oxidized thioredoxin in the cytosol. ribonucleoside-triphosphate reductase (UTP) (EC 1.17.4.2), encoded by HMPREF9492_RS07380. KEGG R02023; MetaNetX MNXR104079.
- AMP + UTP <-> ADP + UDP in the cytosol. Uridine triphosphate:AMP phosphotransferase (EC 2.7.4.10), encoded by 749489.3.2759_17.peg. MetaNetX MNXR73615.
- ATP + Nucleoside phosphate <-> ADP + Nucleoside diphosphate in the cytosol. ATP:nucleoside-phosphate phosphotransferase, encoded by HMPREF9492_RS08510 or HMPREF9492_RS14580 or WP_002354915.1 or WP_002389817.1.
- AMP + H2O -> Adenosine + phosphate in the cytosol. 5-Nucleotidase (AMP) (EC 3.1.3.5), encoded by WP_002386325.1. Rhea 29378; KEGG R00183; MetaNetX MNXR102037.
- Adenosine + ATP -> ADP + AMP + H+ in the cytosol. Adenosine Kinase (EC 2.7.1.20, 2.7.1.74), encoded by HMPREF9492_RS10180 or WP_002390402.1. Rhea 20827; KEGG R00185; MetaNetX MNXR95456.
- ADP + Reduced thioredoxin -> dADP + H2O + Oxidized thioredoxin in the cytosol. Ribonucleoside-Diphosphate Reductase (ADP) (EC 1.17.4.1), encoded by (HMPREF9492_RS12300 or HMPREF9492_RS15675) and HMPREF9492_RS15670 and HMPREF9492_RS15665. KEGG R02017; MetaNetX MNXR104060.
- AMP + dATP <-> ADP + dADP in the cytosol. adenylate kinase (dATP), encoded by 749489.3.2759_17.peg.
- dATP + GMP <-> dADP + GDP in the cytosol. guanylate kinase (GMPdATP) (EC 2.7.4.8), encoded by WP_002354915.1 or WP_002389817.1 or HMPREF9492_RS08510 or HMPREF9492_RS14580. MetaNetX MNXR69139.
- ATP + dADP <-> ADP + dATP in the cytosol. Nucleoside-Diphosphate Kinase (ATP:dADP) (EC 2.7.4.6), encoded by HMPREF9492_RS09140 or WP_002381321.1. Rhea 27677; KEGG R01137; MetaNetX MNXR101940.
- ATP + dAMP(2-) <-> ADP + dADP in the cytosol. ATP:AMP Phosphotransferase Ec:2.7.4.11, encoded by HMPREF9492_RS17830 or WP_002356223.1. MetaNetX MNXR68634.
- GDP + Reduced thioredoxin -> dGDP + H2O + Oxidized thioredoxin in the cytosol. Ribonucleoside-Diphosphate Reductase (GDP) (EC 1.17.4.1), encoded by HMPREF9492_RS15665 and HMPREF9492_RS15670 and (HMPREF9492_RS12300 or HMPREF9492_RS15675). KEGG R02019; MetaNetX MNXR104062.
- AMP + dGTP <-> ADP + dGDP in the cytosol. adenylate kinase (dGTP), encoded by 749489.3.2759_17.peg.
- ATP + dGMP <-> ADP + dGDP in the cytosol. Deoxyguanylate Kinase (dGMP:ATP) (EC 2.7.4.12, 2.7.4.13, 2.7.4.8), encoded by (HMPREF9492_RS14580 or HMPREF9492_RS08510 or WP_002389817.1 or WP_002354915.1) or (WP_002354915.1 or WP_002389817.1 or HMPREF9492_RS08510 or HMPREF9492_RS14580). Rhea 12700; KEGG R02090; MetaNetX MNXR97320.
- ATP + dGDP <-> ADP + dGTP in the cytosol. Nucleoside-Diphosphate Kinase (ATP:dGDP) (EC 2.7.4.6), encoded by HMPREF9492_RS09140 or WP_002381321.1. Rhea 27693; KEGG R01857; MetaNetX MNXR96118.
- dGTP + H2O -> Deoxyguanosine + triphosphate(5-) in the cytosol. Nucleoside triphosphate tripolyhydrolase (EC 3.1.5.1), encoded by WP_002369181.1. MetaNetX MNXR69563.
- ATP + Deoxyguanosine -> ADP + dGMP + H+ in the cytosol. ATP:Deoxyguanosine 5-Phosphotransferase (EC 2.7.1.113), encoded by ((WP_002355594.1 or HMPREF9492_RS05490) and HMPREF9492_RS05490) or HMPREF9492_RS05490. MetaNetX MNXR1527.
- dGMP + H2O -> Deoxyguanosine + phosphate in the cytosol. 5-Nucleotidase (dGMP) (EC 3.1.3.5, 3.1.3.89), encoded by WP_002386325.1. Rhea 29382; KEGG R01968; MetaNetX MNXR102038.
- AMP + triphosphate(5-) <-> ADP + Diphosphate in the cytosol. adenylate kinase (Inorganic triphosphate) (EC 2.7.4.3), encoded by HMPREF9492_RS17830 or WP_002356223.1. MetaNetX MNXR480.
- Reduced thioredoxin + UDP -> dUDP + H2O + Oxidized thioredoxin in the cytosol. Ribonucleoside-Diphosphate Reductase (UDP) (EC 1.17.4.1), encoded by HMPREF9492_RS15670 and (HMPREF9492_RS12300 or HMPREF9492_RS15675) and HMPREF9492_RS15665. KEGG R02018; MetaNetX MNXR104066.
- ATP + Reduced thioredoxin -> dATP + H2O + Oxidized thioredoxin in the cytosol. ribonucleoside-triphosphate reductase (ATP) (EC 1.17.4.2), encoded by HMPREF9492_RS07380. KEGG R02014; MetaNetX MNXR104070.
- GTP + Reduced thioredoxin -> dGTP + H2O + Oxidized thioredoxin in the cytosol. ribonucleoside-triphosphate reductase (GTP) (EC 1.17.4.2), encoded by HMPREF9492_RS07380. KEGG R02020; MetaNetX MNXR104073.
- ATP + Thymidine -> ADP + dTMP + H+ in the cytosol. Thymidine Kinase (ATP:Thymidine) (EC 2.7.1.145, 2.7.1.21), encoded by HMPREF9492_RS14390 or WP_002356618.1. KEGG R01567; MetaNetX MNXR104885.
- ATP + UMP <-> ADP + UDP in the cytosol. UMP Kinase (EC 2.7.4.14, 2.7.4.22, 2.7.4.4), encoded by (HMPREF9492_RS17830 or WP_002356223.1) or (HMPREF9492_RS08510 or HMPREF9492_RS14580 or WP_002354915.1 or WP_002389817.1). KEGG R00158; MetaNetX MNXR105118.
- L-aspartate + GTP + IMP -> N6-(1,2-Dicarboxyethyl)-AMP + GDP + 2 H+ + phosphate in the cytosol. Adenylosuccinate Synthase (EC 6.3.4.4), encoded by 749489.3.2914.peg. Rhea 15756; KEGG R01135; MetaNetX MNXR95495.
- Cytidine + ITP(3-) -> CMP + H+ + IDP(3-) in the cytosol. ITPcytidine 5-phosphotransferase (EC 2.7.4.14), encoded by WP_002357612.1 or HMPREF9492_RS12595. MetaNetX MNXR73711.
- ATP + IDP(3-) <-> ADP + ITP(3-) in the cytosol. Nucleoside-Diphosphate Kinase (ATP:IDP) (EC 2.7.4.6), encoded by HMPREF9492_RS09140 or WP_002381321.1. Rhea 30350; KEGG R00722; MetaNetX MNXR101941.
- 2-deoxyadenosine + H2O + H+ -> Deoxyinosine + Ammonium in the cytosol. Deoxyadenosine Deaminase (EC 3.5.4.4), encoded by WP_002368573.1 or HMPREF9492_RS18080. Rhea 28193; KEGG R02556; MetaNetX MNXR97076.
- ATP + 2-deoxyadenosine -> ADP + dAMP(2-) + H+ in the cytosol. Deoxyadenosine Kinase (EC 2.7.1.145, 2.7.1.74, 2.7.1.76), encoded by (HMPREF9492_RS05490 or WP_002355594.1) and HMPREF9492_RS05490. Rhea 23455; KEGG R02089; MetaNetX MNXR97079.
- dAMP(2-) + H2O -> 2-deoxyadenosine + phosphate in the cytosol. 5-Nucleotidase (dAMP) (EC 3.1.3.5, 3.1.3.89), encoded by WP_002386325.1. Rhea 29374; KEGG R02088; MetaNetX MNXR102036.
- ATP + GMP <-> ADP + GDP in the cytosol. Guanylate Kinase (GMP:ATP) (EC 2.7.4.8), encoded by (WP_002354915.1 or WP_002389817.1 or HMPREF9492_RS08510 or HMPREF9492_RS14580) or (HMPREF9492_RS14580 or HMPREF9492_RS08510 or WP_002389817.1 or WP_002354915.1). Rhea 20783; KEGG R00332; MetaNetX MNXR100144.
- GMP + 2 H+ + NADPH -> IMP + NADP+ + Ammonium in the cytosol. GMP Reductase (EC 1.7.1.7), encoded by 749489.3.420.peg. Rhea 17188; KEGG R01134; MetaNetX MNXR100382.
- H2O + IMP + NAD+ -> H+ + NADH + Xanthosine 5-phosphate in the cytosol. IMP Dehydrogenase (EC 1.1.1.205), encoded by 749489.3.2530_19.peg or 749489.3.2814_19.peg. Rhea 11711; KEGG R01130; MetaNetX MNXR100830.
- ATP + L-glutamine + H2O + Xanthosine 5-phosphate -> AMP + L-glutamate + GMP + 2 H+ + Diphosphate in the cytosol. GMP Synthase (EC 6.3.5.2), encoded by 749489.3.2969_17.peg. Rhea 11683; KEGG R01231; MetaNetX MNXR100384.
- GMP + H2O -> Guanosine + phosphate in the cytosol. 5-Nucleotidase (GMP) (EC 3.1.3.5), encoded by WP_002386325.1. Rhea 27717; KEGG R01227; MetaNetX MNXR100381.
- Guanosine + H2O -> Guanine + D-ribose in the cytosol. Guanosine ribohydrolase (EC 3.2.2.1), encoded by WP_002368899.1 or HMPREF9492_RS16670. MetaNetX MNXR69180.
- H2O + Xanthosine 5-phosphate -> phosphate + xanthosine in the cytosol. 5-Nucleotidase (XMP) (EC 3.1.3.5), encoded by WP_002386325.1. Rhea 28533; KEGG R02719; MetaNetX MNXR102029.
- H2O + xanthosine -> D-ribose + Xanthine in the cytosol. Xanthosine hydrolase (EC 3.2.2.8), encoded by WP_002368899.1 or HMPREF9492_RS16670. MetaNetX MNXR70077.

Genes: WP_002368302.1, HMPREF9492_RS04155, WP_002390123.1, HMPREF9492_RS10990, 749489.3.2759_17.peg, HMPREF9492_RS17830, WP_002356223.1, HMPREF9492_RS15040, WP_002368841.1, HMPREF9492_RS10180, WP_002390402.1, HMPREF9492_RS07125, WP_002368827.1, 749489.3.2914.peg, HMPREF9492_RS04250, HMPREF9492_RS10510, WP_002355702.1, WP_002357612.1, HMPREF9492_RS12595, WP_002368573.1, HMPREF9492_RS18080, HMPREF9492_RS05490, WP_002355594.1, HMPREF9492_RS14580, HMPREF9492_RS08510, WP_002389817.1, WP_002354915.1, HMPREF9492_RS07430, WP_002356366.1, HMPREF9492_RS14390, WP_002356618.1, HMPREF9492_RS18015, HMPREF9492_RS18020, HMPREF9492_RS18070, WP_002368572.1, WP_002359338.1, WP_002356180.1, 749489.3.420.peg, 749489.3.2969_17.peg, WP_002368899.1, HMPREF9492_RS16670, HMPREF9492_RS14460, 749489.3.2530_19.peg, 749489.3.2814_19.peg, HMPREF9492_RS09140, WP_002381321.1, 749489.3.1088_16.peg, WP_002386325.1, WP_002369181.1, HMPREF9492_RS12300, HMPREF9492_RS15675, HMPREF9492_RS15670, HMPREF9492_RS15665, HMPREF9492_RS07380, 749489.3.1797_20.peg